Biotin metabolism in Rudanella lutea DSM 19387
Subsystem of AGORA 1.03 Rudanella lutea DSM 19387, a genome-scale metabolic model of Rudanella lutea DSM 19387. It holds 7 reactions and 9 genes.

reaction | equation | compartment | EC | gene rule | PMID
8-amino-7-oxononanoate synthase | L-alanine + H+ + Pimeloyl-CoA ⇌ 8-Amino-7-oxononanoate + CO2 + CoA | cytosol | 2.3.1.47 | g.29244.CDS.2534 or g.29244.CDS.2342 | -
adenosylmethionine-8-amino-7-oxononanoate transaminase | 8-Amino-7-oxononanoate + S-Adenosyl-L-methionine ⇌ S-Adenosyl-4-methylthio-2-oxobutanoate + 7,8-Diaminononanoate | cytosol | 2.6.1.62 | 1089547.3.peg.2525 | -
dethiobiotin synthase | ATP + CO2 + 7,8-Diaminononanoate → ADP + Dethiobiotin + 3 H+ + phosphate | cytosol | 6.3.3.3 | 1089547.3.peg.2138 | -
Biotin synthase | S-Adenosyl-L-methionine + Dethiobiotin + Sulfur → Biotin + 5-Deoxyadenosine + H+ + L-methionine | cytosol | 2.8.1.6 | 1089547.3.peg.1976 | -
8-amino-7-oxononanoate synthase (pimeloyl-ACP) | L-alanine + H+ + Pimeloyl-ACP ⇌ 8-Amino-7-oxononanoate + acyl carrier protein + CO2 | cytosol | 2.3.1.47 | 1089547.3.peg.2137 | -
biotin-carboxyl-carrier-protein:carbon-dioxide ligase (ADP-forming) | Holocarboxylase (biotin covalent bound to Lys residue of apoC) + ATP + Bicarbonate → ADP + Carboxybiotin-carboxyl-carrier protein + H+ + phosphate | cytosol | - | unknown genes and g.29244.CDS.2186 and g.29244.CDS.2891 | -
Biotinidase (Biotin) | Biocytin + H2O → Biotin + L-lysinium(1+) | cytosol | 3.5.1.12 | g.29244.CDS.1700 | -